One subsystem of AGORA2 Cutibacterium acnes TypeIA2 P acn33, a genome-scale metabolic model of Cutibacterium acnes TypeIA2 P acn33, version 2.01: 6 reactions and 8 genes.

reaction | equation | compartment | EC | gene rule | PMID
Aminobutyraldehyde Dehydrogenase | 4-Aminobutanal + Water + Nicotinamide adenine dinucleotide -> 4-Aminobutanoate + 2 proton + Nicotinamide adenine dinucleotide - reduced | cytosol | 1.2.1.-, 1.2.1.19, 1.2.1.3 | WP_002516030.1 or (WP_002517116.1 or TIA2EST2_RS01570) | -
4-Aminobutyraldehyde:nad[c]+ oxidoreductase | 4-Aminobutanal + Water + Nicotinamide adenine dinucleotide phosphate <-> 4-Aminobutanoate + 2 proton + Nicotinamide adenine dinucleotide phosphate - reduced | cytosol | 1.2.1.3 | WP_002516030.1 | -
beta-Alanyl-CoA cmmonia-lyase | beta-Alanyl-CoA <-> proton + Ammonium + acryloyl-CoA(4-) | cytosol | - | WP_002519413.1 or TIA2EST2_RS06660 | -
Beta-Aminopropion Aldehyde:NAD+ Oxidoreductase | beta-Aminopropion aldehyde + Water + Nicotinamide adenine dinucleotide -> beta-alanine + 2 proton + Nicotinamide adenine dinucleotide - reduced | cytosol | - | WP_002516030.1 | -
N-(D-1-carboxyethyl)-beta-alanine:NAD+ oxidoreductase(beta-alanine-forming) | beta-Alanopine + Water + Nicotinamide adenine dinucleotide <-> beta-alanine + proton + Nicotinamide adenine dinucleotide - reduced + Pyruvate | cytosol | - | TIA2EST2_RS08230 | -
N-Acetyl-beta-alanine amidohydrolase | Water + N-Acetyl-beta-alanine <-> Acetate + beta-alanine | cytosol | - | WP_002516723.1 or TIA2EST2_RS02360 | -

Genes: WP_002516030.1, WP_002517116.1, TIA2EST2_RS01570, WP_002519413.1, TIA2EST2_RS06660, TIA2EST2_RS08230, WP_002516723.1, TIA2EST2_RS02360

Subsystem: Beta-alanine metabolism